TAURINE AND HYPOTAURINE METABOLISM in Cricetulus griseus
Subsystem of Cricetulus griseus (cnapy-org/metabolic-pathway-maps), a genome-scale metabolic model of Cricetulus griseus. It holds 8 reactions and 3 genes.

1. Cysteine oxidase (CYSO), EC 1.13.11.20
   L-Cysteine + O2 → 3-Sulfino-L-alanine + 2 H+  (cytosol)
   Genes: Cdo1

2. 3-Sulfino-L-alanine carboxy-lyase (3SALACBOXL_cho), EC 4.1.1.29
   3-Sulfino-L-alanine + 2 H+ → CO2 + Hyptaur c  (cytosol)
   Genes: Csad

3. Hypotaurine oxidase (HYPTROX_cho)
   2 Hyptaur c + O2 → 2 Taurine  (cytosol)

4. Taurine transport (sodium symport) (cytosol to peroxisome) (TAURtcx2)
   Chloride [cytosol] + 2 Sodium [cytosol] + Taurine [cytosol] ⇌ Chloride [peroxisome/glyoxysome] + 2 Sodium [peroxisome/glyoxysome] + Taurine [peroxisome/glyoxysome]
   Genes: Slc6a6

5. Hypotaurine:NAD+ oxidoreductase Taurine and hypotaurine metabolism EC:1.8.1.3 (r0381)
   H2O + Hyptaur c + NAD+ → H+ + NADH + Taurine  (cytosol)

6. Cysteinesulfinic acid oxidase (3SALAOX)
   2 3-Sulfino-L-alanine + 2 H+ + O2 → 2 L-Cysteate  (cytosol)

7. 3-Sulfoalanine carboxy-lyase (LCYSTCBOXL), EC 4.1.1.15, 4.1.1.29
   L-Cysteate + H+ → CO2 + Taurine  (cytosol)
   Genes: Csad

8. Cysteamine oxygenase (CYSAMO_cho), EC 1.13.11.19
   Cysam c + O2 → H+ + Hyptaur c  (cytosol)

Genes: Csad, Cdo1, Slc6a6